One subsystem of META-1 (Salb-GEM), a genome-scale metabolic model of Streptomyces albus J1074: 3 reactions and 4 genes.

- L-cysteine + -Cys- -> L-alanine + C15812 in the system. cysteine desulfurase;L-cysteine:[protein cysteine] sulfurtransferase, encoded by AGI87736.1 or AGI91045.1.
- D-glyceraldehyde 3-phosphate + H+ + pyruvate -> CO2 + 1-deoxy-D-xylulose 5-phosphate in the system. 1-deoxy-D-xylulose-5-phosphate synthase;1-deoxy-D-xylulose 5-phosphate synthase;1-deoxyxylulose-5-phosphate synthase (EC 2.2.1.7), encoded by AGI87171.1.
- 2-iminoacetate + 1-deoxy-D-xylulose 5-phosphate + C-terminal Gly-NH-CH(2)-C(O)SH residue -> 2-[(2R,5Z)-2-carboxy-4-methylthiazol-5(2H)-ylidene]ethyl phosphate + C-terminal Gly-Gly residue + 2 H2O in the system. thiazole synthase;1-deoxy-D-xylulose 5-phosphate:thiol sulfurtransferase (EC 2.8.1.10), encoded by AGI91091.1. PMID 14567704.

Genes: AGI87736.1, AGI91045.1, AGI87171.1, AGI91091.1

Subsystem: thiazole biosynthesis II (aerobic bacteria)